folate transformations II in an organism or community that the file does not name
Subsystem of filtered-Reactions.tbl (DriesClose/Validation-PaRMMoSaHN), a genome-scale metabolic model of an organism or community that the file does not name. It holds 12 reactions and 7 genes.

1. 5,10-methylenetetrahydrofolate:NADP+ oxidoreductase (rxn00907_c0), EC 1.5.1.5
   NADP + 5-10-Methylenetetrahydrofolate ⇌ NADPH + 5-10-Methenyltetrahydrofolate  (cytosol)
   Genes: BCPNCO_10700

2. 5,10-Methenyltetrahydrofolate 5-hydrolase(decyclizing) (rxn01211_c0), EC 3.5.4.9
   H2O + 5-10-Methenyltetrahydrofolate ⇌ H+ + 10-Formyltetrahydrofolate  (cytosol)
   Genes: BCPNCO_10700

3. 5,10-Methylenetetrahydrofolate:dUMP C-methyltransferase (rxn01520_c0), EC 2.1.1.45
   5-10-Methylenetetrahydrofolate + dUMP → Dihydrofolate + dTMP  (cytosol)
   Genes: BCPNCO_15345

4. TMDSf (rxn11007_c0), EC 2.1.1.45
   5-10-Methylenetetrahydrofolate + dUMP + FMNH2 ⇌ H+ + FMN + Tetrahydrofolate + dTMP  (cytosol)
   Genes: BCPNCO_15345

5. 5,6,7,8-Tetrahydrofolate:NAD+ oxidoreductase (rxn00684_c0), EC 1.5.1.3, 1.5.1.4
   NAD + Tetrahydrofolate ⇌ H+ + NADH + Dihydrofolate  (cytosol)
   Genes: BCPNCO_02905 or BCPNCO_03100 or BCPNCO_07075 or BCPNCO_17505

6. 5,6,7,8-Tetrahydrofolate:NADP+ oxidoreductase (rxn00686_c0), EC 1.5.1.3, 1.5.1.4
   NADP + Tetrahydrofolate ⇌ H+ + NADPH + Dihydrofolate  (cytosol)
   Genes: BCPNCO_02905 or BCPNCO_03100 or BCPNCO_07075 or BCPNCO_17505

7. Dihydrofolate:NAD+ oxidoreductase (rxn01601_c0), EC 1.5.1.3, 1.5.1.4
   NAD + Dihydrofolate ⇌ H+ + NADH + Folate  (cytosol)
   Genes: BCPNCO_02905 or BCPNCO_03100 or BCPNCO_07075 or BCPNCO_17505

8. Dihydrofolate:NADP+ oxidoreductase (rxn01602_c0), EC 1.5.1.3, 1.5.1.4
   H+ + NADPH + Folate → NADP + Dihydrofolate  (cytosol)
   Genes: BCPNCO_02905 or BCPNCO_03100 or BCPNCO_07075 or BCPNCO_17505

9. 5,6,7,8-tetrahydrofolate:NADP+ oxidoreductase (rxn12649_c0), EC 1.5.1.3, 1.5.1.4
   2 H+ + 2 NADPH + Folate → 2 NADP + Tetrahydrofolate  (cytosol)
   Genes: BCPNCO_02905 or BCPNCO_03100 or BCPNCO_07075 or BCPNCO_17505

10. 5,10-Methylenetetrahydrofolate:glycine hydroxymethyltransferase (rxn00692_c0), EC 2.1.2.1
   H2O + Glycine + 5-10-Methylenetetrahydrofolate ⇌ L-Serine + Tetrahydrofolate  (cytosol)
   Genes: BCPNCO_11595

11. 5,10-methylenetetrahydromethanopterin:glycine hydroxymethyltransferase (rxn15964_c0), EC 2.1.2.1
   L-Serine + H4MPT → H2O + Glycine + 5,10-Methylenetetrahydromethanopterin  (cytosol)
   Genes: BCPNCO_11595

12. 5,6,7,8-Tetrahydrofolate:NAD+ oxidoreductase (rxn14120_c0), EC 1.5.1.3, 1.5.1.4
   2 H+ + 2 NADH + Folate → 2 NAD + Tetrahydrofolate  (cytosol)
   Genes: BCPNCO_02905 or BCPNCO_03100 or BCPNCO_07075 or BCPNCO_17505